Methanosarcina barkeri MS_GCF_000970025.1.seed (wupeng1998/PEAR): Reactions with no subsystem
Organism: Methanosarcina barkeri MS
125 reactions and 88 genes.

reaction | equation | compartment | EC | gene rule | PMID
rxn05250_c0: FACOAL160(ISO) | ATP + CoA + fa6 -> PPi + AMP + fa6coa | cytosol | 6.2.1.3 | MSBRM_RS14210 [WP_048156106.1] or MSBRM_RS08100 [WP_048118012.1] | -
rxn12637_c0: aminopeptidase | H2O + gly-asp-L <-> Glycine + L-Aspartate | cytosol | 3.4.13.18 | MSBRM_RS12995 [WP_048155934.1] or map [WP_048120475.1] | -
rxn12846_c0: Gly-Phe aminopeptidase | H2O + Gly-Phe <-> Glycine + L-Phenylalanine | cytosol | 3.4.11.2 | MSBRM_RS12995 [WP_048155934.1] or map [WP_048120475.1] | -
rxn12641_c0: aminopeptidase | H2O + L-alanylglycine <-> Glycine + L-Alanine | cytosol | 3.4.13.18 | MSBRM_RS12995 [WP_048155934.1] or map [WP_048120475.1] | -
rxn12847_c0: Gly-Try aminopeptidase | H2O + Gly-Tyr <-> Glycine + L-Tyrosine | cytosol | 3.4.11.2 | MSBRM_RS12995 [WP_048155934.1] or map [WP_048120475.1] | -
rxn12646_c0: aminopeptidase | H2O + Gly-Gln <-> Glycine + L-Glutamine | cytosol | 3.4.13.18 | MSBRM_RS12995 [WP_048155934.1] or map [WP_048120475.1] | -
rxn12844_c0: Gly-Cys aminopeptidase | H2O + Gly-Cys <-> Glycine + L-Cysteine | cytosol | 3.4.11.2 | MSBRM_RS12995 [WP_048155934.1] or map [WP_048120475.1] | -
rxn12634_c0: methionyl aminopeptidase | H2O + gly-glu-L <-> L-Glutamate + Glycine | cytosol | - | MSBRM_RS12995 [WP_048155934.1] or map [WP_048120475.1] | -
rxn12640_c0: methionyl aminopeptidase | H2O + ala-L-glu-L <-> L-Glutamate + L-Alanine | cytosol | - | MSBRM_RS12995 [WP_048155934.1] or map [WP_048120475.1] | -
rxn05296_c0: Protein synthesis (B. subtilis) | 0.388589 L-Glutamate + 0.904338 Glycine + 0.759012 L-Alanine + 0.506271 L-Lysine + 0.356206 L-Aspartate + 0.437557 L-Arginine + 0.388589 L-Glutamine + 0.318295 L-Serine + 0.226677 L-Methionine + 0.0837204 L-Tryptophan + 0.274066 L-Phenylalanine + 0.21404 L-Tyrosine + 0.135058 L-Cysteine + 0.665814 L-Leucine + 0.140587 L-Histidine + 0.326983 L-Proline + 0.356206 L-Asparagine + 0.624744 L-Valine + 0.374372 L-Threonine + 0.428869 L-Isoleucine <-> Protein + 7.91 H2O | cytosol | - | hisS [WP_048119514.1] and lysS [WP_048121692.1] and metG [WP_048121985.1] and cysS [WP_048121689.1] and MSBRM_RS09560 [WP_048117448.1] and aspS [WP_048116738.1] and gatA [WP_048120710.1] and MSBRM_RS03725 [WP_048119736.1] and MSBRM_RS15615 [WP_048121720.1] and argS [WP_048156603.1] and gatB [WP_048120711.1] and MSBRM_RS00975 [WP_048123342.1] and gatC [WP_048120709.1] and ileS [WP_048119202.1] and leuS [WP_048155937.1] and alaS [WP_048154133.1] and pheT [WP_048118454.1] and MSBRM_RS02235 [WP_048120170.1] and pheS [WP_048154108.1] and serS [WP_048121983.1] | -
bio1: GramNegativeBiomass | 0.031 DNA + 0.563 Protein + 0.21 mRNA + 0.00280458 CoA + 0.00280458 ACP + 0.00280458 NAD + 0.00280458 NADP + 0.00280458 K+ + 0.00280458 Mg + 0.00280458 fe3 + 0.00280458 Ca2+ + 0.00280458 Cl- + 0.00280458 Co2+ + 0.00280458 Cu2+ + 0.00280458 FAD + 0.00280458 Fe2+ + 0.00280458 Mn2+ + 0.00280458 Sulfate + 0.00280458 Zn2+ + 0.00280458 Pyridoxal phosphate + 0.00280458 Riboflavin + 0.00280458 S-Adenosyl-L-methionine + 0.00280458 10-Formyltetrahydrofolate + 0.00280458 Tetrahydrofolate + 0.00280458 5-Methyltetrahydrofolate + 0.00280458 GSH + 0.00280458 Heme + 0.00280458 Siroheme + 0.00280458 Spermidine + 0.00280458 Putrescine + 0.00280458 TPP + 0.00280458 Ubiquinone-8 + 0.00280458 2-Demethylmenaquinone 8 + 0.00280458 Menaquinone 8 + 0.00280458 Calomide + 0.00280458 BIOT + 0.00280458 UDP-N-acetylglucosamine + 0.00280458 FMN + 0.0311018 Stearoylcardiolipin (B. subtilis) + 0.0311018 Phosphatidylglycerol dioctadecanoyl + 0.0311018 phosphatidylethanolamine dioctadecanoyl + 0.0250024 core oligosaccharide lipid A + 0.0250024 Bactoprenyl diphosphate + 0.0250024 Peptidoglycan polymer (n subunits) + 40 ATP + 40 H2O -> 0.00280458 apo-ACP + 39.9972 Phosphate + 0.00280458 Dimethylbenzimidazole + 0.00280458 Cobinamide + 0.0250024 Peptidoglycan polymer (n-1 subunits) + 40 ADP + 40 H+ + Biomass | cytosol | - | - | -
rxn10199_c0: Peptidoglycan subunit synthesis | Undecaprenyl-diphospho-N-acetylmuramoyl--N-acetylglucosamine-L-ala-D-glu-meso-2-6-diaminopimeloyl-D-ala-D-ala + Peptidoglycan polymer (n-1 subunits) -> Bactoprenyl diphosphate + Peptidoglycan polymer (n subunits) | cytosol | - | - | -
rxn12644_c0: methionyl aminopeptidase | H2O + ala-L-Thr-L <-> L-Alanine + L-Threonine | cytosol | - | MSBRM_RS12995 [WP_048155934.1] or map [WP_048120475.1] | -
rxn12639_c0: aminopeptidase | H2O + Ala-Gln <-> L-Alanine + L-Glutamine | cytosol | 3.4.13.18 | MSBRM_RS12995 [WP_048155934.1] or map [WP_048120475.1] | -
rxn12633_c0: aminopeptidase | H2O + ala-L-asp-L <-> L-Alanine + L-Aspartate | cytosol | 3.4.13.18 | MSBRM_RS12995 [WP_048155934.1] or map [WP_048120475.1] | -
rxn12642_c0: aminopeptidase | H2O + Ala-His <-> L-Alanine + L-Histidine | cytosol | 3.4.13.18 | MSBRM_RS12995 [WP_048155934.1] or map [WP_048120475.1] | -
rxn12636_c0: methionyl aminopeptidase | H2O + H+ + met-L-ala-L <-> L-Alanine + L-Methionine | cytosol | - | MSBRM_RS12995 [WP_048155934.1] or map [WP_048120475.1] | -
rxn11251_c0: UDP-N-acetylmuramate-alanine ligase | ATP + L-Alanine + UDP-MurNAc -> UDP-N-acetylmuramoyl-L-alanine + H2O + ADP + Phosphate | cytosol | - | - | -
rxn12635_c0: aminopeptidase | H2O + Gly-Met <-> Glycine + L-Methionine | cytosol | 3.4.13.18 | MSBRM_RS12995 [WP_048155934.1] or map [WP_048120475.1] | -
rxn12845_c0: Gly-Leu aminopeptidase | H2O + Gly-Leu <-> Glycine + L-Leucine | cytosol | 3.4.11.2 | MSBRM_RS12995 [WP_048155934.1] or map [WP_048120475.1] | -
rxn12645_c0: methionyl aminopeptidase | H2O + gly-asn-L <-> Glycine + L-Asparagine | cytosol | - | MSBRM_RS12995 [WP_048155934.1] or map [WP_048120475.1] | -
rxn09310_c0: thiazole phosphate synthesis | 1-deoxy-D-xylulose5-phosphate + ATP + L-Tyrosine + L-Cysteine -> 4-Hydroxy-benzylalcohol + H2O + CO2 + PPi + AMP + L-Alanine + 2 H+ + 4-Methyl-5--2-phosphoethyl-thiazole | cytosol | - | - | -
rxn12239_c0: 4-hydroxy-benzyl-alcohol dehydrogenase | NAD + 4-Hydroxy-benzylalcohol -> NADH + H+ + p-Hydroxybenzaldehyde | cytosol | - | - | -
rxn11944_c0: Methyltransferase | S-Adenosyl-L-methionine + Tetrahydropteroyltri-L-glutamate -> S-Adenosyl-homocysteine + H+ + 5-Methyltetrahydropteroyltri-L-glutamate | cytosol | 2.1.1.- | MSBRM_RS18395 [WP_048122566.1] or MSBRM_RS18390 [WP_048122564.1] | -
rxn04046_c0: Cobalt-precorrin-2 C(20)-methyltransferase | S-Adenosyl-L-methionine + 2 H+ + Cobalt-precorrin 2 <-> S-Adenosyl-homocysteine + Cobalt-precorrin 3 | cytosol | 2.1.1.151 | MSBRM_RS16850 [WP_048122117.1] | -
rxn04016_c0: S-adenosyl-L-methionine:(E)-prop-1-ene-1,2,3-tricarboxylate 2'-O-methyltransferase | S-Adenosyl-L-methionine + trans-Aconitate <-> S-Adenosyl-homocysteine + (E)-3-(Methoxycarbonyl)pent-2-enedioate | cytosol | 2.1.1.144 | MSBRM_RS01640 [WP_048120350.1] | -
rxn06672_c0: biotin-carboxyl-carrier-protein:carbon-dioxide ligase (ADP-forming) | ATP + H2CO3 + Holo-[carboxylase] -> ADP + Phosphate + H+ + Carboxybiotin-carboxyl-carrier protein | cytosol | 6.3.4.14 | MSBRM_RS15190 [WP_048121600.1] | -
rxn08971_c0: NADH dehydrogenase (menaquinone-8 & 0 protons) | NADH + H+ + Menaquinone 8 -> NAD + Menaquinol 8 | cytosol | 1.6.5.3 | MSBRM_RS15635 [WP_011306726.1] | -
rxn09198_c0: Phosphatidylserine decarboxylase (n-C14:0) | 2 H+ + phosphatidylserine ditetradecanoyl -> CO2 + phosphatidylethanolamine ditetradecanoyl | cytosol | 4.1.1.65 | MSBRM_RS00635 [WP_048120700.1] | -
rxn10060_c0: NAD kinase (dTTP) | NAD + TTP -> NADP + H+ + dTDP | cytosol | 2.7.1.23 | MSBRM_RS11810 [WP_048116562.1] | -
rxn12638_c0: methionyl aminopeptidase | H2O + gly-pro-L -> Glycine + L-Proline | cytosol | - | MSBRM_RS12995 [WP_048155934.1] or map [WP_048120475.1] | -
rxn05248_c0: FACOAL150(anteiso) | ATP + CoA + fa4 -> PPi + AMP + fa4coa | cytosol | 6.2.1.3 | MSBRM_RS14210 [WP_048156106.1] or MSBRM_RS08100 [WP_048118012.1] | -
rxn03406_c0: Undecaprenyl-diphospho-N-acetylmuramoyl-(N-acetylglucosamine)- | ATP + NH3 + Undecaprenyl-diphospho-N-acetylmuramoyl-(N-acetylglucosamine)-L-alanyl-D-glutamyl-L-lysyl-D-alanyl-D-alanine -> ADP + Phosphate + H+ + Undecaprenyl-diphospho-N-acetylmuramoyl-(N-acetylglucosamine)-L-alanyl-D-glutaminyl-L-lysyl-D-alanyl-D-alanine | cytosol | 6.3.1.2 | glnA [WP_048156413.1] or MSBRM_RS11900 [WP_048116530.1] | -
rxn00609_c0: myo-Inositol-1-phosphate synthase | Inositol 1-phosphate <-> D-glucose-6-phosphate | cytosol | - | MSBRM_RS18295 [WP_048122534.1] | -
rxn00558_c0: D-glucose-6-phosphate aldose-ketose-isomerase | D-glucose-6-phosphate -> D-fructose-6-phosphate | cytosol | 5.3.1.9 | - | -
rxn00559_c0: D-mannose-6-phosphate aldose-ketose-isomerase | D-mannose-6-phosphate <-> D-fructose-6-phosphate | cytosol | 5.3.1.8 | MSBRM_RS09210 [WP_230669132.1] or MSBRM_RS14435 [WP_048156137.1] | -
rxn10237_c0: isohexadecanoyl-phosphatidylserine decarboxylase | 2 H+ + Diisohexadecanoylphosphatidylserine -> CO2 + Diisohexadecanoylphosphatidylethanolamine | cytosol | 4.1.1.65 | MSBRM_RS00635 [WP_048120700.1] | -
rxn08599_c0: GDP-mannose mannosyl hydrolase | H2O + GDP-mannose <-> GDP + D-Mannose | cytosol | - | MSBRM_RS17350 [WP_048156501.1] | -
rxn05735_c0: aldehyde dehydrogenase (aminoacetaldehyde, NAD) | H2O + NAD + Aminoacetaldehyde -> NADH + Glycine + 2 H+ | cytosol | - | MSBRM_RS06630 [WP_048155119.1] | -
rxn12643_c0: aminopeptidase | H2O + Ala-Leu -> L-Alanine + L-Leucine | cytosol | 3.4.13.18 | MSBRM_RS12995 [WP_048155934.1] or map [WP_048120475.1] | -
rxn09197_c0: Phosphatidylserine decarboxylase (n-C12:0) | 2 H+ + phosphatidylserine didodecanoyl -> CO2 + phosphatidylethanolamine didodecanoyl | cytosol | 4.1.1.65 | MSBRM_RS00635 [WP_048120700.1] | -
rxn05251_c0: FACOAL170(anteiso) | ATP + CoA + fa12 -> PPi + AMP + fa12coa | cytosol | 6.2.1.3 | MSBRM_RS14210 [WP_048156106.1] or MSBRM_RS08100 [WP_048118012.1] | -
rxn10236_c0: anteisopentadecanoyl-phosphatidylserine decarboxylase | 2 H+ + Dianteisopentadecanoylphosphatidylserine -> CO2 + Dianteisopentadecanoylphosphatidylethanolamine | cytosol | 4.1.1.65 | MSBRM_RS00635 [WP_048120700.1] | -
rxn09176_c0: polyphosphate kinase | ATP + Phosphate <-> ADP + PPi | cytosol | 2.7.4.1 | ppk1 [WP_080941609.1] | -
rxn03269_c0: dTDP-6-deoxy-L-mannose:NADP+ 4-oxidoreductase | NADP + GDP-L-rhamnose <-> NADPH + H+ + GDP-4-oxo-L-rhamnose | cytosol | 1.1.1.133 | rfbD [WP_048121360.1] | -
rxn09201_c0: Phosphatidylserine decarboxylase (n-C16:1) | 2 H+ + phosphatidylserine dihexadec-9-enoyl -> CO2 + phosphatidylethanolamine dihexadec-9enoyl | cytosol | 4.1.1.65 | MSBRM_RS00635 [WP_048120700.1] | -
rxn05734_c0: aldehyde dehydrogenase (glyoxylate, NAD) | H2O + NAD + Glyoxalate <-> NADH + 2 H+ + Oxalate | cytosol | - | MSBRM_RS06630 [WP_048155119.1] | -
rxn05557_c0: iron (III) dicitrate transport via ABC system | H2O [cytosol] + ATP [cytosol] + 2 Citrate [extracellular] + fe3 [extracellular] -> ADP [cytosol] + Phosphate [cytosol] + H+ [cytosol] + 2 Citrate [cytosol] + fe3 [cytosol] | several | - | MSBRM_RS16030 [WP_048156297.1] or MSBRM_RS16035 [WP_048121859.1] or MSBRM_RS21685 [WP_080941471.1] | -
rxn09450_c0: fatty-acid--CoA ligase (hexadecenoate), peroxisomal | ATP + CoA + hexadecenoate -> PPi + AMP + Hexadecenoyl-CoA | cytosol | - | MSBRM_RS14210 [WP_048156106.1] or MSBRM_RS08100 [WP_048118012.1] | -
rxn01103_c0: 3-Phospho-D-glyceroyl phosphate phosphohydrolase | H2O + 1,3-Bisphospho-D-glycerate -> Phosphate + H+ + 3-Phosphoglycerate | cytosol | 3.6.1.7 | hypF [WP_048154495.1] or MSBRM_RS09950 [WP_048117310.1] | -
rxn10235_c0: isopentadecanoyl-phosphatidylserine decarboxylase | 2 H+ + Diisopentadecanoylphosphatidylserine -> CO2 + Diisopentadecanoylphosphatidylethanolamine | cytosol | 4.1.1.65 | MSBRM_RS00635 [WP_048120700.1] | -
rxn00547_c0: ATP:D-fructose 6-phosphotransferase | ATP + D-Fructose -> ADP + H+ + D-fructose-6-phosphate | cytosol | 2.7.1.1, 2.7.1.4 | MSBRM_RS09395 [WP_048117512.1] | -
rxn09200_c0: Phosphatidylserine decarboxylase (n-C16:0) | 2 H+ + phosphatidylserine dihexadecanoyl -> CO2 + phosphatidylethanolamine dihexadecanoyl | cytosol | 4.1.1.65 | MSBRM_RS00635 [WP_048120700.1] | -
rxn10234_c0: isotetradecanoyl-phosphatidylserine decarboxylase | 2 H+ + Diisotetradecanoylphosphatidylserine -> CO2 + Diisotetradecanoylphosphatidylethanolamine | cytosol | 4.1.1.65 | MSBRM_RS00635 [WP_048120700.1] | -
rxn05247_c0: FACOAL140(ISO) | ATP + CoA + fa1 -> PPi + AMP + fa1coa | cytosol | 6.2.1.3 | MSBRM_RS14210 [WP_048156106.1] or MSBRM_RS08100 [WP_048118012.1] | -
rxn00743_c0: Glycerone phosphate phosphohydrolase (alkaline optimum) | H2O + Glycerone-phosphate -> Phosphate + Glycerone | cytosol | 3.1.3.1, 3.1.3.2 | MSBRM_RS07005 [WP_048155154.1] | -
rxn05252_c0: FACOAL170(ISO) | ATP + CoA + fa11 -> PPi + AMP + fa11coa | cytosol | 6.2.1.3 | MSBRM_RS14210 [WP_048156106.1] or MSBRM_RS08100 [WP_048118012.1] | -
rxn10233_c0: anteisoheptadecanoyl-phosphatidylserine decarboxylase | 2 H+ + Dianteisoheptadecanoylphosphatidylserine -> CO2 + Dianteisoheptadecanoylphosphatidylethanolamine | cytosol | 4.1.1.65 | MSBRM_RS00635 [WP_048120700.1] | -
rxn05249_c0: FACOAL150(ISO) | ATP + CoA + fa3 -> PPi + AMP + fa3coa | cytosol | 6.2.1.3 | MSBRM_RS14210 [WP_048156106.1] or MSBRM_RS08100 [WP_048118012.1] | -
rxn09199_c0: Phosphatidylserine decarboxylase (n-C14:1) | 2 H+ + phosphatidylserine ditetradec-7-enoyl -> CO2 + phosphatidylethanolamine ditetradec-7-enoyl | cytosol | 4.1.1.65 | MSBRM_RS00635 [WP_048120700.1] | -
rxn11938_c0: Formylmethanofuran:(NAD) oxidoreductase | H2O + NAD + Formylmethanofuran -> NADH + CO2 + Methanofuran | cytosol | 1.2.99.5 | (MSBRM_RS02060 [WP_048123192.1] and (MSBRM_RS15335 [WP_048121634.1] or MSBRM_RS02065 [WP_048120216.1] or MSBRM_RS03455 [WP_048119821.1]) and MSBRM_RS02055 [WP_048154347.1]) or ((MSBRM_RS03475 [WP_048119813.1] or MSBRM_RS07925 [WP_048122938.1]) and MSBRM_RS07920 [WP_048118068.1] and MSBRM_RS03485 [WP_048119810.1] and (MSBRM_RS03480 [WP_048119811.1] or MSBRM_RS02050 [WP_048120219.1] or MSBRM_RS03440 [WP_048154549.1])) or MSBRM_RS03470 [WP_048154552.1] | -
rxn03409_c0: Undecaprenyl-diphospho-N-acetylmuramoyl-(N-acetylglucosamine)- | ATP + NH3 + Undecaprenyl-diphospho-N-acetylmuramoyl--N-acetylglucosamine-L-ala-D-glu-meso-2-6-diaminopimeloyl-D-ala-D-ala -> ADP + Phosphate + H+ + Undecaprenyl-diphospho-N-acetylmuramoyl-(N-acetylglucosamine)-L-alanyl-D-glutaminyl-meso-2,6-diaminopimeloyl-D-alanyl-D-alanine | cytosol | 6.3.1.2 | glnA [WP_048156413.1] or MSBRM_RS11900 [WP_048116530.1] | -
rxn05740_c0: 1,4-alpha-glucan-branching enzyme | Phosphate + Glycogen <-> Glucose-1-phosphate + glycogen(n-1) | cytosol | - | glgP [WP_048123370.1] or glgP [WP_048117787.1] | -
rxn08941_c0: Maltodextrin phosphorylase (maltopentaose) | Phosphate + Maltopentaose <-> Glucose-1-phosphate + Maltotetraose | cytosol | - | glgP [WP_048123370.1] or glgP [WP_048117787.1] | -
rxn08942_c0: Maltodextrin phosphorylase (maltohexaose) | Phosphate + Maltohexaose <-> Glucose-1-phosphate + Maltopentaose | cytosol | - | glgP [WP_048123370.1] or glgP [WP_048117787.1] | -
rxn09203_c0: Phosphatidylserine decarboxylase (n-C18:1) | 2 H+ + phosphatidylserine dioctadec-11-enoyl -> CO2 + phosphatidylethanolamine dioctadec-11-enoyl | cytosol | 4.1.1.65 | MSBRM_RS00635 [WP_048120700.1] | -
rxn10232_c0: isoheptadecanoyl-phosphatidylserine decarboxylase | 2 H+ + Diisoheptadecanoylphosphatidylserine -> CO2 + Diisoheptadecanoylphosphatidylethanolamine | cytosol | 4.1.1.65 | MSBRM_RS00635 [WP_048120700.1] | -
rxn08131_c0: 4-amino-2-methyl-5-phosphomethylpyrimidine synthetase | H2O + NAD + AIR <-> NADH + 2 Formate + 4 H+ + 4-Amino-5-phosphomethyl-2-methylpyrimidine | cytosol | - | thiC [WP_048155876.1] or thiC [WP_048122074.1] | -
rxn00104_c0: polyphosphate kinase | ATP + PPi + H+ <-> ADP + Triphosphate | cytosol | 2.7.4.1 | ppk1 [WP_080941609.1] | -
rxn10052_c0: adenylate kinase (Inorganic triphosphate) | AMP + Triphosphate <-> ADP + PPi | cytosol | - | MSBRM_RS13735 [WP_048121160.1] | -
rxn42230_c0 | 2 ATP + Reduced-Flavoproteins + 2 Cbi(II) <-> 3 H+ + 2 Triphosphate + 2 Adenosyl cobinamide + Oxidized-Flavoproteins | cytosol | 2.5.1.17 | MSBRM_RS01035 [WP_048154127.1] | -
rxn09448_c0: fatty-acid--CoA ligase (octadecenoate) | ATP + CoA + octadecenoate -> PPi + AMP + Octadecenoyl-CoA | cytosol | - | MSBRM_RS14210 [WP_048156106.1] or MSBRM_RS08100 [WP_048118012.1] | -
rxn03194_c0: (S)-2-Aceto-2-hydroxybutanoate pyruvate-lyase (carboxylating) | 2-Oxobutyrate + 2-Hydroxyethyl-ThPP <-> TPP + 2-Aceto-2-hydroxybutanoate | cytosol | 2.2.1.6 | ilvN [WP_048121402.1] and MSBRM_RS14510 [WP_048156171.1] | -
rxn04132_c0: rxn04132 | H2O + 5-Hydroxyisourate -> CO2 + H+ + (R)-Allantoin | cytosol | - | - | -
rxn04133_c0: rxn04133 | H2O + 5-Hydroxyisourate -> CO2 + H+ + Allantoin | cytosol | - | - | -
rxn23589_c0: RXN-13329 | NH3 + Glyoxalate -> H2O + Iminoglycine | cytosol | - | - | -
rxn08502_e0: enterobactin Fe(III) binding (spontaneous) | Enterobactin + fe3 -> Fe-enterochlin | extracellular | - | - | -
rxn05294_c0: DNA synthesis | 0.516638 dATP + 0.516638 dGTP + 0.516638 dCTP + 0.516638 TTP -> DNA + 2.06655 PPi | cytosol | - | (MSBRM_RS12535 [WP_048155879.1] or MSBRM_RS08385 [WP_048155369.1]) and MSBRM_RS05465 [WP_048119144.1] and scpB [WP_048156364.1] and gyrB [WP_048117750.1] and gyrA [WP_048155429.1] and MSBRM_RS16695 [WP_048156361.1] and smc [WP_048156358.1] | -
rxn05295_c0: mRNA synthesis | 0.524496 ATP + 0.644609 GTP + 0.400378 CTP + 0.432409 UTP -> mRNA + 2.00189 PPi | cytosol | - | - | -
rxn05457_c0: [Acyl-carrier-protein] acetyltransferase | Myristoyl-CoA + ACP -> Myristoyl-ACP + CoA | cytosol | - | - | -
rxn13850_c0: Myristoyl-[acyl-carrier protein] synthase | NAD + Myristoyl-ACP -> Tetradecenoyl-ACP + NADH + 2 H+ | cytosol | - | - | -
rxn13846_c0: (3R)-3-Hydroxypalmitoyl-[acyl-carrier-protein] hydro-lyase | H2O + Tetradecenoyl-ACP -> HMA | cytosol | - | - | -
rxn02898_c0: O-Succinylbenzoyl-CoA 1,4-dihydroxy-2-naphthoate-lyase | Succinylbenzoyl-CoA -> CoA + 1-4-Dihydroxy-2-naphthoate | cytosol | 4.1.3.36 | - | -
rxn10484_c0: diaminopimelate dehydrogenase | NADPH + NH3 + 2 H+ + tetrahydrodipicolinate -> NADP + meso-2,6-Diaminopimelate | cytosol | - | - | -
rxn09427_c0: fatty-acyl-CoA synthase (n-C18:0CoA) | Malonyl-CoA + 2 NADPH + 3 H+ + Palmitoyl-CoA -> H2O + 2 NADP + CoA + CO2 + strcoa | cytosol | - | - | -
rxn10213_c0: stearoyl-1-acylglycerol-3-phosphate O-acyltransferase | 1-octadecanoyl-sn-glycerol 3-phosphate + H+ + strcoa -> 1,2-dioctadecanoyl-sn-glycerol 3-phosphate + CoA | cytosol | 2.3.1.51 | - | -
rxn08311_c0: CDP-diacylglycerol synthetase (n-C18:0) | CTP + 1,2-dioctadecanoyl-sn-glycerol 3-phosphate -> CDP-1,2-dioctadecanoylglycerol + PPi + H+ | cytosol | 2.7.7.41 | - | -
rxn09210_c0: Phosphatidylserine syntase (n-C18:0) | L-Serine + CDP-1,2-dioctadecanoylglycerol -> CMP + 2 H+ + phosphatidylserine dioctadecanoyl | cytosol | 2.7.8.8 | - | -
rxn09202_c0: Phosphatidylserine decarboxylase (n-C18:0) | 2 H+ + phosphatidylserine dioctadecanoyl -> CO2 + phosphatidylethanolamine dioctadecanoyl | cytosol | 4.1.1.65 | MSBRM_RS00635 [WP_048120700.1] | -
rxn08224_c0: cardiolipin hydrolase (periplasm, n-C18:0) | 1,2-dioctadecanoyl-sn-glycerol 3-phosphate + Phosphatidylglycerol dioctadecanoyl -> cardiolipin tetraoctadecanoyl + H2O | cytosol | - | - | -
rxn08231_c0: cardiolipin synthase (periplasmic, n-C18:0) | Glycerol + cardiolipin tetraoctadecanoyl -> 2 Phosphatidylglycerol dioctadecanoyl | cytosol | - | - | -
rxn10336_c0: stearoyl-cardiolipin synthase | 2 Phosphatidylglycerol dioctadecanoyl -> Glycerol + Stearoylcardiolipin (B. subtilis) | cytosol | - | - | -
rxn08708_c0: LPS heptose kinase I (LPS core synthesis) | heptosyl-heptosyl-kdo2-lipidA + ATP -> phospho-heptosyl-heptosyl-kdo2-lipidA + ADP + 4 H+ | cytosol | - | - | -
rxn08712_c0: heptosyltransferase III (LPS core synthesis) | ADP-L-glycero-D-manno-heptose + phospho-heptosyl-heptosyl-kdo2-lipidA -> ADP + heptosyl-phospho-heptosyl-heptosyl-kdo2-lipidA | cytosol | - | - | -
rxn08709_c0: LPS heptose kinase II (LPS core synthesis) | heptosyl-phospho-heptosyl-heptosyl-kdo2-lipidA + ATP -> phospho-heptosyl-phospho-heptosyl-heptosyl-kdo2-lipidA + ADP + H+ | cytosol | - | - | -
rxn08954_c0: 3-deoxy-D-manno-octulosonic acid transferase III (LPS core biosynthesis) | CMP-KDO + phospho-heptosyl-phospho-heptosyl-heptosyl-kdo2-lipidA -> CMP + H+ + kdo-phospho-heptosyl-phospho-heptosyl-heptosyl-kdo2-lipidA | cytosol | - | - | -
rxn09225_c0: rhamnosyltransferase I (LPS core biosynthesis) | kdo-phospho-heptosyl-phospho-heptosyl-heptosyl-kdo2-lipidA + 4 H+ + dTDP-rhamnose -> inner core oligosaccharide lipid A + dTDP | cytosol | - | - | -
rxn08618_c0: glucosyltransferase I (LPS core synthesis) | UDP-glucose + inner core oligosaccharide lipid A -> UDP + 4 H+ + glucosyl-inner core oligosaccharide lipid A | cytosol | - | - | -
rxn08583_c0: galactosyltransferase I (LPS core synthesis) | glucosyl-inner core oligosaccharide lipid A + UDP-glucose -> galactosyl-glucosyl-inner core oligosaccharide lipid A + UDP | cytosol | - | - | -
rxn08619_c0: glucosyltransferase II (LPS core synthesis) | UDP-glucose + galactosyl-glucosyl-inner core oligosaccharide lipid A -> UDP + glucosyl-galactosyl-glucosyl-inner core oligosaccharide lipid A | cytosol | - | - | -
rxn08620_c0: glucosyltransferase III (LPS core synthesis) | glucosyl-galactosyl-glucosyl-inner core oligosaccharide lipid A + UDP-glucose -> UDP + glucosyl-glucosyl-galactosyl-glucosyl-inner core oligosaccharide lipid A | cytosol | - | - | -
rxn08713_c0: heptosyltransferase IV (LPS core synthesis) | glucosyl-glucosyl-galactosyl-glucosyl-inner core oligosaccharide lipid A + ADP-L-glycero-D-manno-heptose -> ADP + core oligosaccharide lipid A | cytosol | - | - | -
rxn05744_c0: b-ketoacyl synthetase (n-C14:0) | 12 NADPH + Acetyl-CoA + 17 H+ + 6 Malonyl-CoA -> 5 H2O + 12 NADP + 7 CoA + 6 CO2 + Myristic acid | cytosol | - | - | -
rxn05291_c0: b-ketoacyl synthetase (palmitate, n-C16:0) | 14 NADPH + Acetyl-CoA + 20 H+ + 7 Malonyl-CoA -> 6 H2O + 14 NADP + 8 CoA + 7 CO2 + Palmitate | cytosol | - | - | -
rxn00137_c0: Adenosine 3',5'-bisphosphate 3'-phosphohydrolase | H2O + Adenosine 3-5-bisphosphate -> Phosphate + AMP | cytosol | 3.1.3.7 | - | -
rxn09420_c0: fatty acid synthase (n-C8:0), lumped reaction | 6 NADPH + Acetyl-CoA + 8 H+ + 3 Malonyl-CoA -> 2 H2O + 6 NADP + 4 CoA + 3 CO2 + octanoate | cytosol | - | - | -
rxn08022_c0: acyl-[acyl-carrier-protein] synthetase  (n-C8:0) | octanoate + ATP + ACP -> Octanoyl-ACP + PPi + AMP + H+ | cytosol | 6.2.1.20, 6.2.1.47 | - | -
rxn11279_c0: riboflavin synthase alpha chain | 5-Amino-6--5-phosphoribitylaminouracil + 4--1-D-Ribitylamino-5-aminouracil -> Phosphate + 2 6-7-Dimethyl-8--1-D-ribityllumazine | cytosol | - | - | -
rxn12942_c0: 3-oxoacyl-[acyl-carrier-protein] reductase | NADPH + H+ + 3-oxododecanoyl-acp -> NADP + 3-hydroxydodecanoyl-acp | cytosol | - | - | -
rxn12932_c0: 3-hydroxyacyl-[acyl-carrier-protein] dehydrase | 3-hydroxydodecanoyl-acp -> H2O + (2E)-Dodecenoyl-[acp] | cytosol | - | - | -
rxn12941_c0: 3-oxoacyl-[acyl-carrier-protein] reductase | NADPH + H+ + 3-oxodecanoyl-acp -> NADP + 3-hydroxydecanoyl-acp | cytosol | - | - | -
rxn12930_c0: 3-hydroxyacyl-[acyl-carrier-protein] dehydrase | 3-hydroxydecanoyl-acp -> H2O + (2E)-Decenoyl-[acp] | cytosol | - | - | -
rxn30917_c0: RXN-7678 | Chlorophyll b + NADP -> 7(1)-Hydroxychlorophyll a + NADPH + O2 | cytosol | - | - | -
rxn47493_c0 | NH3 + phosphoribulosylformimino-AICAR-phosphate -> H2O + H+ + D-erythro-imidazol-glycerol-phosphate + AICAR | cytosol | - | - | -
rxn05733_c0: O3-acetyl-L-serine:thiosulfate 2-amino-2-carboxyethyltransferase (reducing, L-cysteine-forming) | H2S2O3 + O-Acetyl-L-serine + trdrd -> Acetate + H+ + Sulfite + L-Cysteine + trdox | cytosol | 2.5.1.47, 2.5.1.49 | cysK [WP_048118623.1] | -
rxn07438_c0: peptide-methionine:thioredoxin-disulfide S-oxidoreductase | H2O + trdox + Peptide-L-methionine <-> trdrd + Peptide-L-methionine (R)-S-oxide | cytosol | 1.8.4.12 | msrB [WP_048154249.1] | -
rxn09296_c0: hydrogen peroxide reductase (thioredoxin) | H2O2 + trdrd -> 2 H2O + trdox | cytosol | 1.11.1.- | MSBRM_RS16115 [WP_080941590.1] | -
rxn08976_c0: quinone reductase | NADH + H+ + 2-Demethylmenaquinone 8 -> NAD + 2-Demethylmenaquinol 8 | cytosol | 1.6.5.2, 1.6.5.3 | MSBRM_RS15635 [WP_011306726.1] | -
rxn08528_c0: fumarate reductase | Fumarate + 2-Demethylmenaquinol 8 -> Succinate + 2-Demethylmenaquinone 8 | cytosol | 1.3.99.1 | - | -
rxn00460_c0: UTP:pyruvate 2-O-phosphotransferase | Pyruvate + UTP -> UDP + Phosphoenolpyruvate + H+ | cytosol | 2.7.1.40 | pyk [WP_048123500.1] | -
rxn05938_c0: pyruvate ferredoxin oxidoreductase | CO2 + Acetyl-CoA + H+ + Reducedferredoxin <-> CoA + Pyruvate + Oxidizedferredoxin | cytosol | 1.2.7.1 | MSBRM_RS08475 [WP_048117837.1] or porB [WP_048122598.1] or porD [WP_048122594.1] or porA [WP_048122596.1] or MSBRM_RS18455 [WP_048122592.1] | -
rxn00411_c0: CTP:pyruvate 2-O-phosphotransferase | Pyruvate + CTP -> Phosphoenolpyruvate + H+ + CDP | cytosol | 2.7.1.40 | pyk [WP_048123500.1] | -
rxn02185_c0: 2-Acetolactate pyruvate-lyase (carboxylating) | Pyruvate + 2-Hydroxyethyl-ThPP -> ALCTT + TPP | cytosol | 2.2.1.6 | - | -
rxn11274_c0: pyruvate carboxylase | H2O + ATP + CO2 + Pyruvate -> ADP + Phosphate + Oxaloacetate + 2 H+ | cytosol | - | - | -
rxn07193_c0: 3-(indol-3-yl)pyruvate:ferredoxin oxidoreductase (decarboxylating,CoA-indole-acetylating) | CoA + Indolepyruvate + Oxidizedferredoxin <-> CO2 + S-2-(Indol-3-yl)acetyl-CoA + Reducedferredoxin | cytosol | 1.2.7.8 | iorA [WP_048154752.1] or MSBRM_RS11775 [WP_048116577.1] or iorA [WP_230668846.1] or iorB [WP_048154749.1] or MSBRM_RS10645 [WP_048117040.1] | -

Genes: MSBRM_RS14210, MSBRM_RS08100, MSBRM_RS12995, map, MSBRM_RS18395, MSBRM_RS18390, glgP, cysK, MSBRM_RS15190, MSBRM_RS15635, MSBRM_RS00635, pyk, MSBRM_RS11810, MSBRM_RS08475, porB, porD, porA, MSBRM_RS18455, glnA, MSBRM_RS11900, MSBRM_RS18295, MSBRM_RS17350, MSBRM_RS06630, ppk1, rfbD, MSBRM_RS16030, MSBRM_RS16035, MSBRM_RS21685, hypF, MSBRM_RS09950, MSBRM_RS09395, MSBRM_RS09210, MSBRM_RS14435, msrB, MSBRM_RS07005, iorA, MSBRM_RS11775, iorB, MSBRM_RS10645, MSBRM_RS02060, MSBRM_RS15335, MSBRM_RS02065, MSBRM_RS03455, MSBRM_RS02055, MSBRM_RS03475, MSBRM_RS07925, MSBRM_RS07920, MSBRM_RS03485, MSBRM_RS03480, MSBRM_RS02050, MSBRM_RS03440, MSBRM_RS03470, MSBRM_RS13735, MSBRM_RS16115, thiC, MSBRM_RS16850, MSBRM_RS01640, ilvN, MSBRM_RS14510, MSBRM_RS01035, MSBRM_RS12535, MSBRM_RS08385, MSBRM_RS05465, scpB, gyrB, gyrA, MSBRM_RS16695, smc, hisS, lysS, metG, cysS, MSBRM_RS09560, aspS, gatA, MSBRM_RS03725, MSBRM_RS15615, argS, gatB, MSBRM_RS00975, gatC, ileS, leuS, alaS, pheT, MSBRM_RS02235, pheS, serS